One subsystem of Lactobacillus zeae DSM 20178 = KCTC 3804 (Tjmoutinho/Lactobacillus), a genome-scale metabolic model of Lacticaseibacillus zeae DSM 20178 = KCTC 3804: 10 reactions and 18 genes.
The model file names no subsystems; reactions are grouped by the subsystem or pathway that their identifiers have in BiGG, VMH, KEGG or MetaCyc, so a group may be only a fragment of its pathway.

1. (R)-Lactate:ferricytochrome-c 2-oxidoreductase, EC 1.1.2.4
   2 Cytochrome c3+ + D-Lactate <-> Pyruvate + 2 H+ + 2 Cytochrome c2+  (cytosol)
   Genes: 1423816_._3_._peg_._1663 or 1423816_._3_._peg_._604

2. Pyruvate:oxygen 2-oxidoreductase (phosphorylating), EC 1.2.3.3
   O2 + Phosphate + Pyruvate + H+ -> CO2 + H2O2 + Acetylphosphate  (cytosol)
   Genes: 1423816_._3_._peg_._3004 or 1423816_._3_._peg_._622

3. (R)-Lactate:NAD+ oxidoreductase, EC 1.1.1.28
   NAD + D-Lactate <-> NADH + Pyruvate + H+  (cytosol)
   Genes: (1423816_._3_._peg_._1663 or 1423816_._3_._peg_._604) or (1423816_._3_._peg_._1663 or 1423816_._3_._peg_._604)

4. (S)-Lactate:ferricytochrome-c 2-oxidoreductase, EC 1.1.2.3
   2 Cytochrome c3+ + L-Lactate <-> Pyruvate + 2 H+ + 2 Cytochrome c2+  (cytosol)
   Genes: 1423816_._3_._peg_._1855 or 1423816_._3_._peg_._2095 or 1423816_._3_._peg_._2460 or 1423816_._3_._peg_._409

5. ATP:pyruvate,phosphate phosphotransferase, EC 2.7.9.1
   ATP + Phosphate + Pyruvate <-> PPi + AMP + Phosphoenolpyruvate + 2 H+  (cytosol)
   Genes: 1423816_._3_._peg_._738

6. Acetyl-CoA:formate C-acetyltransferase, EC 2.3.1.54
   Acetyl-CoA + Formate <-> CoA + Pyruvate  (cytosol)
   Genes: 1423816_._3_._peg_._308 or 1423816_._3_._peg_._307

7. oxaloacetate carboxy-lyase (pyruvate-forming), EC 1.1.1.38, 1.1.1.40, 4.1.1.112
   Oxaloacetate + H+ -> CO2 + Pyruvate  (cytosol)
   Genes: 1423816_._3_._peg_._3073 or 1423816_._3_._peg_._3081 or 1423816_._3_._peg_._3080 or 1423816_._3_._peg_._232

8. (S)-malate:NAD+ oxidoreductase (decarboxylating), EC 1.1.1.38, 1.1.1.39
   NAD + L-Malate -> NADH + CO2 + Pyruvate  (cytosol)
   Genes: 1423816_._3_._peg_._2617

9. (S)-Malate:NADP+ oxidoreductase(oxaloacetate-decarboxylating), EC 1.1.1.40
   NADP + L-Malate -> NADPH + CO2 + Pyruvate  (cytosol)
   Genes: 1423816_._3_._peg_._1440

10. (S)-lactate acetaldehyde-lyase (formate-forming), EC 4.1.2.36
   L-Lactate <-> Formate + Acetaldehyde  (cytosol)
   Genes: 1423816_._3_._peg_._2853

Genes: 1423816_._3_._peg_._3004, 1423816_._3_._peg_._622, 1423816_._3_._peg_._1663, 1423816_._3_._peg_._604, 1423816_._3_._peg_._3073, 1423816_._3_._peg_._3081, 1423816_._3_._peg_._3080, 1423816_._3_._peg_._232, 1423816_._3_._peg_._1855, 1423816_._3_._peg_._2095, 1423816_._3_._peg_._2460, 1423816_._3_._peg_._409, 1423816_._3_._peg_._738, 1423816_._3_._peg_._2617, 1423816_._3_._peg_._1440, 1423816_._3_._peg_._2853, 1423816_._3_._peg_._308, 1423816_._3_._peg_._307

Subsystem: Pyruvate metabolism